EMBL GEMs Campylobacter hyointestinalis subsp lawsonii LMG 15993: Glycolysis / Gluconeogenesis
Organism: Campylobacter hyointestinalis subsp lawsonii LMG 15993
12 reactions and 11 genes.
The model file names no subsystems; reactions are grouped by the subsystem or pathway that their identifiers have in BiGG, VMH, KEGG or MetaCyc, so a group may be only a fragment of its pathway.

reaction | equation | compartment | EC | gene rule | PMID
Alcohol dehydrogenase (ethanol, NADP) | Ethanol + NADP+ <-> Acetaldehyde + H+ + NADPH | cytosol | 1.1.1.1, 1.1.1.184, 1.1.1.2 | WP_063997639.1 or WP_063998646.1 | -
Enolase | D-Glycerate 2-phosphate <-> H2O + Phosphoenolpyruvate | cytosol | 4.2.1.11 | WP_063997620.1 | -
Pyruvate kinase | ADP + H+ + Phosphoenolpyruvate -> ATP + Pyruvate | cytosol | 2.7.1.40 | WP_082858084.1 | -
Glucose-6-phosphate isomerase | D-Glucose 6-phosphate <-> D-Fructose 6-phosphate | cytosol | 5.3.1.9 | WP_063998621.1 | -
Phosphofructokinase (ppi-dependent | D-Fructose 6-phosphate + Diphosphate -> D-Fructose 1,6-bisphosphate + H+ + Phosphate | cytosol | 2.7.1.90 | - | -
Fructose-bisphosphate aldolase | D-Fructose 1,6-bisphosphate <-> Dihydroxyacetone phosphate + Glyceraldehyde 3-phosphate | cytosol | 4.1.2.13 | WP_063998444.1 | -
Triose-phosphate isomerase | Dihydroxyacetone phosphate <-> Glyceraldehyde 3-phosphate | cytosol | 5.3.1.1 | WP_063997808.1 | -
Glyceraldehyde-3-phosphate dehydrogenase | Glyceraldehyde 3-phosphate + NAD+ + Phosphate <-> 3-Phospho-D-glyceroyl phosphate + H+ + NADH | cytosol | 1.2.1.59 | WP_063997806.1 | -
Glyceraldehyde-3-phosphate dehydrogenase (NAD(P)+) (phosphorylating) | 3-Phospho-D-glyceroyl phosphate + H+ + NADPH -> Glyceraldehyde 3-phosphate + NADP+ + Phosphate | cytosol | 1.2.1.59 | WP_063997806.1 | -
Phosphoglycerate kinase | 3-Phospho-D-glycerate + ATP <-> 3-Phospho-D-glyceroyl phosphate + ADP | cytosol | 2.7.2.3 | WP_063997807.1 | -
Fructose-bisphosphatase | D-Fructose 1,6-bisphosphate + H2O -> D-Fructose 6-phosphate + Phosphate | cytosol | 3.1.3.11 | WP_063998033.1 | -
Phosphoglycerate mutase | D-Glycerate 2-phosphate <-> 3-Phospho-D-glycerate | cytosol | 5.4.2.12 | WP_063997836.1 | -